203275.8 (emmamglass/ProbioticsAndWomensHealth): Folate biosynthesis
Organism: Tannerella forsythia 92A2
14 reactions and 19 genes.
The model file names no subsystems; reactions are grouped by the subsystem or pathway that their identifiers have in BiGG, VMH, KEGG or MetaCyc, so a group may be only a fragment of its pathway.
Identifiers like cpr:CPR_1760 are KEGG genes, often of other species, which seem to stand in for this genome's matching genes.

reaction | equation | compartment | EC | gene rule | PMID
rxn24829_c: Molybdenum Cofactor Biosynthesis Protein 1 | GTP + H2O => 8-amino-2,12,12-trihydroxy-4,4a,5a,6,9,10,11,11a,12,12a-decahydro-[1,3,2]dioxaphosphinino[4',5':5,6]pyrano[3,2-g]pteridine 2-oxide + PPi + H+ | cytosol | 4.1.99.18 | cpr:CPR_1760 or mtuh:I917_06110 or str:Sterm_1683 or peg:E5R92_02260 or fva:FV113G1_14010 or aae:aq_2183 or ckn:Calkro_1824 or aac:Aaci_2804 | -
rxn00302_c: Gtp 8,9-Hydrolase | H2O + GTP => Formamidopyrimidine nucleoside triphosphate + H+ | cytosol | 3.5.4.16 | gmo:NCTC11323_00860 or wsu:WS2117 or tfo:BFO_2615 | -
rxn03419_c: Formamidopyrimidine Nucleoside Triphosphate Amidohydrolase | H2O + Formamidopyrimidine nucleoside triphosphate <=> Formate + 2,5-Diaminopyrimidine nucleoside triphosphate + H+ | cytosol | 3.5.4.16 | gmo:NCTC11323_00860 or wsu:WS2117 or tfo:BFO_2615 | -
rxn03421_c: 2,5-Diaminopyrimidine Nucleoside Triphosphate Mutase | 2,5-Diaminopyrimidine nucleoside triphosphate <=> 2,5-Diamino-6-(5'-triphosphoryl-3',4'-trihydroxy-2'-oxopentyl)- amino-4-oxopyrimidine | cytosol | 3.5.4.16 | gmo:NCTC11323_00860 or wsu:WS2117 or tfo:BFO_2615 | -
rxn03174_c: 2-Amino-4-Hydroxy-6-(Erythro-1,2,3-Trihydroxypropyl) Dihydropteridine Triphosphate Hydrolase | 2,5-Diamino-6-(5'-triphosphoryl-3',4'-trihydroxy-2'-oxopentyl)- amino-4-oxopyrimidine => 7,8-Dihydroneopterin 3'-triphosphate + H2O | cytosol | 3.5.4.16 | gmo:NCTC11323_00860 or wsu:WS2117 or tfo:BFO_2615 | -
rxn03167_c: 2-Amino-4-Hydroxy-6-(Erythro-1,2,3-Trihydroxypropyl) Dihydropteridine Triphosphate Phosphohydrolase (Alkaline Optimum) | 3 H2O + 7,8-Dihydroneopterin 3'-triphosphate => 3 Phosphate + 2 H+ + Dihydroneopterin | cytosol | 3.1.3.1 | tfo:BFO_2659 | -
rxn30368_c: Dihydroneopterin Aldolase | Dihydroneopterin <=> Glycolaldehyde + 6-hydroxymethyl dihydropterin | cytosol | 4.1.2.25 | tfo:BFO_2500 | -
rxn30396_c: 2-amino-4-hydroxy-6-hydroxymethyldihydropteridine diphosphokinase | ATP + 6-hydroxymethyl dihydropterin <=> 2-Amino-4-hydroxy-6-hydroxymethyl-7-8-dihydropteridinediphosphate + AMP + 2 H+ | cytosol | 2.7.6.3 | tfo:BFO_1767 | -
rxn30380_c: (2-amino-4-hydroxy-7,8-dihydropteridin-6-yl)methyl-diphosphate:4-aminobenzoate 2-amino-4-hydroxydihydropteridine-6-methenyltransferase | ABEE + 2-Amino-4-hydroxy-6-hydroxymethyl-7-8-dihydropteridinediphosphate => PPi + Dihydropteroate | cytosol | 2.5.1.15 | tfo:BFO_1348 | -
rxn19488_c: 7,8-dihydrofolate synthetase | Dihydropteroate + ATP + L-Glutamate => Dihydrofolate + ADP + Phosphate + H+ | cytosol | 6.3.2.12, 6.3.2.17 | tfo:BFO_2521 | -
rxn30369_c: 2-Amino-4-hydroxy-6-hydroxymethyl-7,8-dihydropteridine:4- | ABEE + 6-hydroxymethyl dihydropterin <=> H2O + Dihydropteroate | cytosol | 2.5.1.15 | tfo:BFO_1348 | -
rxn16824_c: 7-carboxy-7-carbaguanine:ammonia ligase (ADP-forming) | 2-amino-4-oxo-4,7-dihydro-3H-pyrrolo[2,3-d]pyrimidine-5-carboxylate + ATP + NH3 => 7-Cyano-7-deazaguanine + H2O + ADP + Phosphate + H+ | cytosol | 6.3.4.20 | tfo:BFO_2523 | -
rxn20499_c: Aminodeoxychorismate Synthase | L-Glutamine + Chorismate <=> L-Glutamate + ADC | cytosol | 2.6.1.85 | tfo:BFO_0130 | -
rxn19071_c: Aminodeoxychorismate Lyase | ADC => Pyruvate + H+ + ABEE | cytosol | 4.1.3.38 | tfo:BFO_0131 | -